One subsystem of Path2Models BMID000000140601, a genome-scale metabolic model of Thermodesulfobium narugense DSM 14796: 25 reactions and 26 genes.
The model assigns no subsystems; reactions are grouped by the KEGG pathway of their KEGG reaction, so a group may be only a fragment of its pathway. Arrows are two-way because the pipeline did not curate directions.

reaction | equation | compartment | EC | gene rule | PMID
R03898 | H2O + citraconate(2-) <=> D-erythro-3-methylmalate(2-) | intracellular | 4.2.1.35 | Thena_1093 or Thena_1188 or Thena_1189 | -
(2R,3S)-3-methylmalate:NAD+ oxidoreductase | NADH(2-) + CO(2) + 2-oxobutanoate <=> D-erythro-3-methylmalate(2-) + NAD(+) | intracellular | 1.1.1.85, 1.1.1.n5 | Thena_1190 | -
3-Isopropylmalate:NAD+ oxidoreductase | H(+) + NADH(2-) + (2S)-2-isopropyl-3-oxosuccinate(2-) <=> NAD(+) + (2R,3S)-3-isopropylmalate(2-) | intracellular | 1.1.1.85 | Thena_1190 or MetaCyc_GH4R_1236_MONOMER | -
3-Isopropylmalate hydro-lyase | (2R,3S)-3-isopropylmalate(2-) <=> 2-isopropylmaleate(2-) + H2O | intracellular | 4.2.1.33 | Thena_1093 or Thena_1188 or Thena_1189 or MetaCyc_GH4R_1135_MONOMER or MetaCyc_GH4R_1234_MONOMER | -
2-Isopropylmalate hydro-lyase | (2S)-2-isopropylmalate(2-) <=> 2-isopropylmaleate(2-) + H2O | intracellular | 4.2.1.33 | Thena_1093 or Thena_1188 or Thena_1189 or MetaCyc_GH4R_1135_MONOMER or MetaCyc_GH4R_1234_MONOMER | -
L-leucine:NAD+ oxidoreductase (deaminating) | H(+) + NADH(2-) + NH4(+) + 4-methyl-2-oxopentanoate <=> L-leucine zwitterion + H2O + NAD(+) | intracellular | 1.4.1.9 | Thena_1020 | -
L-Leucine:2-oxoglutarate aminotransferase | 4-methyl-2-oxopentanoate + L-glutamate <=> L-leucine zwitterion + 2-oxoglutarate | intracellular | 2.6.1.42, 2.6.1.6, 2.6.1.67 | Thena_1020 or MetaCyc_GH4R_1055_MONOMER | -
L-Valine:2-oxoglutarate aminotransferase | 3-methyl-2-oxobutanoate + L-glutamate <=> L-valine zwitterion + 2-oxoglutarate | intracellular | 2.6.1.42, 2.6.1.6 | Thena_1020 or MetaCyc_GH4R_1055_MONOMER | -
L-Isoleucine:2-oxoglutarate aminotransferase | 2-oxoglutarate + L-isoleucine zwitterion <=> (S)-3-methyl-2-oxovalerate + L-glutamate | intracellular | 2.6.1.42, 2.6.1.67 | Thena_1020 or MetaCyc_GH4R_1055_MONOMER | -
(R)-2,3-Dihydroxy-3-methylpentanoate hydro-lyase | H2O + (S)-3-methyl-2-oxovalerate <=> (2R,3R)-2,3-dihydroxy-3-methylpentanoate | intracellular | 4.2.1.9 | Thena_1317 or MetaCyc_GH4R_1365_MONOMER | -
(R)-2,3-Dihydroxy-3-methylpentanoate:NADP+ oxidoreductase (isomerizing) | H(+) + (R)-3-hydroxy-3-methyl-2-oxopentanoate + NADPH <=> (2R,3R)-2,3-dihydroxy-3-methylpentanoate + NADP(+) | intracellular | 1.1.1.86 | Thena_0567 | -
(R)-2,3-Dihydroxy-3-methylbutanoate:NADP+ oxidoreductase (isomerizing) | H(+) + 3-hydroxy-3-methyl-2-oxobutanoate + NADPH <=> NADP(+) + 2,3-dihydroxy-3-methylbutanoate | intracellular | 1.1.1.86 | Thena_0567 | -
2,3-Dihydroxy-3-methylbutanoate hydro-lyase | 2,3-dihydroxy-3-methylbutanoate <=> H2O + 3-methyl-2-oxobutanoate | intracellular | 4.2.1.9 | Thena_1317 or MetaCyc_GH4R_1365_MONOMER | -
acetyl-CoA:3-methyl-2-oxobutanoate C-acetyltransferase (thioester-hydrolysing, carboxymethyl-forming) | H2O + acetyl-CoA(4-) + 3-methyl-2-oxobutanoate <=> H(+) + CoA + (2S)-2-isopropylmalate(2-) | intracellular | 2.3.3.13, 4.1.3.12 | Thena_0568 or Thena_1763 or MetaCyc_GH4R_585_MONOMER | -
L-Valine:pyruvate aminotransferase | 3-methyl-2-oxobutanoate + L-alanine zwitterion <=> L-valine zwitterion + pyruvate | intracellular | 2.6.1.66 | Thena_1020 | -
pyruvate:2-oxobutanoate acetaldehydetransferase (decarboxylating) | H(+) + 2-oxobutanoate + pyruvate <=> (S)-2-hydroxy-2-ethyl-3-oxobutanoate + CO(2) | intracellular | 2.2.1.6, 4.1.3.18 | Thena_0565 or Thena_0566 or MetaCyc_GH4R_583_MONOMER or MetaCyc_GH4R_582_MONOMER | -
(S)-2-Aceto-2-hydroxybutanoate:NADP+ oxidoreductase (isomerizing) | (S)-2-hydroxy-2-ethyl-3-oxobutanoate <=> (R)-3-hydroxy-3-methyl-2-oxopentanoate | intracellular | 1.1.1.86, 5.4.99.3 | Thena_0567 | -
pyruvate:pyruvate acetaldehydetransferase (decarboxylating) | H(+) + 2 pyruvate <=> CO(2) + 2-acetyllactate | intracellular | 2.2.1.6, 4.1.3.18 | Thena_0565 or Thena_0566 or MetaCyc_GH4R_583_MONOMER or MetaCyc_GH4R_582_MONOMER | -
2-Acetolactate methylmutase | 3-hydroxy-3-methyl-2-oxobutanoate <=> 2-acetyllactate | intracellular | 1.1.1.86, 5.4.99.3 | Thena_0567 | -
R01652 | H(+) + (2S)-2-isopropyl-3-oxosuccinate(2-) <=> CO(2) + 4-methyl-2-oxopentanoate | intracellular | 1.1.1.85 | Thena_1190 | -
R07399 | H2O + acetyl-CoA(4-) + pyruvate <=> H(+) + CoA + D-citramalate(2-) | intracellular | 2.3.1.182 | MetaCyc_GH4R_296_MONOMER or MetaCyc_GH4R_507_MONOMER or MetaCyc_GH4R_1817_MONOMER | -
(R)-2-Methylmalate hydro-lyase | H2O + citraconate(2-) <=> D-citramalate(2-) | intracellular | 4.2.1.35 | Thena_1093 or Thena_1188 or Thena_1189 or MetaCyc_GH4R_1134_MONOMER or MetaCyc_GH4R_1235_MONOMER | -
L-Valine:NAD+ oxidoreductase(deaminating) | H(+) + NADH(2-) + NH4(+) + 3-methyl-2-oxobutanoate <=> L-valine zwitterion + H2O + NAD(+) | intracellular | 1.4.1.23, 1.4.1.9 | Thena_1020 | -
L-Isoleucine:NAD+ oxidoreductase(deaminating) | H2O + L-isoleucine zwitterion + NAD(+) <=> H(+) + NADH(2-) + NH4(+) + (S)-3-methyl-2-oxovalerate | intracellular | 1.4.1.9 | Thena_1020 | -
L-threonine ammonia-lyase (2-oxobutanoate-forming) | NH4(+) + 2-oxobutanoate <=> L-threonine zwitterion | intracellular | 4.3.1.19 | Thena_1274 or MetaCyc_GH4R_1321_MONOMER | -

Genes: Thena_1274, MetaCyc_GH4R_1321_MONOMER, Thena_1020, MetaCyc_GH4R_1055_MONOMER, Thena_1093, Thena_1188, Thena_1189, Thena_1190, Thena_0567, MetaCyc_GH4R_1135_MONOMER, MetaCyc_GH4R_1234_MONOMER, MetaCyc_GH4R_1236_MONOMER, Thena_0568, Thena_1763, MetaCyc_GH4R_585_MONOMER, Thena_1317, MetaCyc_GH4R_1365_MONOMER, Thena_0565, Thena_0566, MetaCyc_GH4R_583_MONOMER, MetaCyc_GH4R_582_MONOMER, MetaCyc_GH4R_1134_MONOMER, MetaCyc_GH4R_1235_MONOMER, MetaCyc_GH4R_296_MONOMER, MetaCyc_GH4R_507_MONOMER, MetaCyc_GH4R_1817_MONOMER

Subsystem: Valine, leucine and isoleucine biosynthesis